One subsystem of Path2Models BMID000000141424, a genome-scale metabolic model of Stigmatella aurantiaca (strain DW4/3-1): 8 reactions and 7 genes.
The model assigns no subsystems; reactions are grouped by the KEGG pathway of their KEGG reaction, so a group may be only a fragment of its pathway. Arrows are two-way because the pipeline did not curate directions.

1. R05237, EC 1.2.1.3
   H2O + trans-3-Chloroallyl aldehyde <=> 2 H(+) + 3-chloroacrylate  (intracellular)
   Genes: STAUR_2162 or STAUR_7780 or STAUR_7781

2. R05238, EC 1.2.1.3
   H2O + cis-3-Chloroallyl aldehyde <=> 2 H(+) + cis-3-Chloroacrylic acid  (intracellular)
   Genes: STAUR_2162 or STAUR_7780 or STAUR_7781

3. Chloroacetic acid halidohydrolase, EC 3.8.1.10, 3.8.1.2, 3.8.1.3, 3.8.1.9
   H(+) + glycolate + Cl(-) <=> chloroacetate + H2O  (intracellular)
   Genes: MetaCyc_GCZI_5032_MONOMER

4. Chloroacetaldehyde:NAD+ oxidoreductase, EC 1.2.1.-, 1.2.1.3
   2 H(+) + NADH(2-) + chloroacetate <=> chloroacetaldehyde + H2O + NAD(+)  (intracellular)
   Genes: STAUR_2162 or STAUR_7780 or STAUR_7781

5. trans-3-Chloro-2-propene-1-ol:NAD+ oxidoreductase, EC 1.1.1.1
   H(+) + NADH(2-) + trans-3-Chloroallyl aldehyde <=> 3-chloroprop-2-en-1-ol + NAD(+)  (intracellular)
   Genes: STAUR_2126 or STAUR_5860

6. cis-3-chloro-2-propene-1-ol:NAD+ oxidoreductase, EC 1.1.1.1
   H(+) + NADH(2-) + cis-3-Chloroallyl aldehyde <=> cis-3-chloroprop-2-en-1-ol + NAD(+)  (intracellular)
   Genes: STAUR_2126 or STAUR_5860

7. toluene dioxygenase, EC 1.14.12.11
   4 H(+) + 3 Cl(-) + glyoxylate + NAD(+) <=> H(+) + NADH(2-) + trichloroethene + H2O + dioxygen  (intracellular)
   Genes: STAUR_3513

8. toluene dioxygenase, EC 1.14.12.11
   5 H(+) + 2 formate + 3 Cl(-) + NAD(+) <=> H(+) + NADH(2-) + trichloroethene + 2 H2O + dioxygen  (intracellular)
   Genes: STAUR_3513

Subsystem: Chloroalkane and chloroalkene degradation